KBase model GCF_000024025.1: Arginine and proline metabolism
Organism: Catenulispora acidiphila DSM 44928
27 reactions and 38 genes.
The model file names no subsystems; reactions are grouped by the subsystem or pathway that their identifiers have in BiGG, VMH, KEGG or MetaCyc, so a group may be only a fragment of its pathway.

reaction | equation | compartment | EC | gene rule | PMID
trans-4-Hydroxy-L-proline 2-epimerase | trans-4-Hydroxy-L-proline <-> cis-4-Hydroxy-D-proline | cytosol | 5.1.1.8 | CACI_RS29300 | -
cis-4-Hydroxy-D-proline:oxygen oxidoreductase (deaminating) | O2 + cis-4-Hydroxy-D-proline -> H2O2 + H+ + 1-Pyrroline-4-hydroxy-2-carboxylate | cytosol | 1.4.3.3 | CACI_RS29320 | -
1-Pyrroline-4-hydroxy-2-carboxylate aminohydrolase (decyclizing) | NH3 + 2,5-Dioxopentanoate -> H2O + H+ + 1-Pyrroline-4-hydroxy-2-carboxylate | cytosol | 3.5.4.22 | CACI_RS29305 | -
D-Proline:oxygen oxidoreductase (deaminating) | O2 + D-Proline -> H2O2 + H+ + 1-Pyrroline-2-carboxylate | cytosol | 1.4.3.3 | CACI_RS29320 | -
N2-Acetyl-L-ornithine:2-oxoglutarate aminotransferase | 2-Oxoglutarate + N-Acetylornithine <-> L-Glutamate + 2-Acetamido-5-oxopentanoate | cytosol | 2.6.1.11 | CACI_RS27070 | -
ATP:L-glutamate 5-phosphotransferase | ATP + L-Glutamate <-> ADP + L-Glutamyl 5-phosphate | cytosol | 2.7.2.11 | CACI_RS35975 | -
L-glutamate-5-semialdehyde:NADP+ 5-oxidoreductase (phosphorylating) | NADPH + H+ + L-Glutamyl 5-phosphate -> NADP + Phosphate + L-Glutamate5-semialdehyde | cytosol | 1.2.1.41 | CACI_RS35950 | -
L-glutamate 5-semialdehyde dehydratase (spontaneous) | L-Glutamate5-semialdehyde -> H2O + H+ + 1-Pyrroline-5-carboxylate | cytosol | - | - | -
Proline dehydrogenase | FAD + L-Proline <-> FADH2 + 1-Pyrroline-5-carboxylate | cytosol | 1.5.99.8 | CACI_RS03195 and CACI_RS41280 | -
L-Proline:NADP+ 5-oxidoreductase | NADP + L-Proline <-> NADPH + 2 H+ + 1-Pyrroline-5-carboxylate | cytosol | 1.5.1.2 | CACI_RS41275 | -
L-Proline:NAD+ 5-oxidoreductase | NAD + L-Proline <-> NADH + 2 H+ + 1-Pyrroline-5-carboxylate | cytosol | 1.5.1.2 | CACI_RS41275 | -
L-Ornithine:2-oxo-acid aminotransferase | 2-Oxoglutarate + Ornithine <-> L-Glutamate + L-Glutamate5-semialdehyde | cytosol | 2.6.1.13 | CACI_RS39375 | -
Acetyl-CoA:L-glutamate N-acetyltransferase | Acetyl-CoA + L-Glutamate -> CoA + H+ + N-Acetyl-L-glutamate | cytosol | 2.3.1.1 | CACI_RS27080 | -
N2-Acetyl-L-ornithine:L-glutamate N-acetyltransferase | L-Glutamate + N-Acetylornithine <-> Ornithine + N-Acetyl-L-glutamate | cytosol | 2.3.1.35 | CACI_RS27080 | -
L-ornithine ammonia-lyase (cyclizing; L-proline-forming) | Ornithine -> NH3 + L-Proline | cytosol | 4.3.1.12 | CACI_RS09835 | -
Carbamoyl-phosphate:L-ornithine carbamoyltransferase | Ornithine + Carbamoylphosphate -> Phosphate + H+ + Citrulline | cytosol | 2.1.3.3 | CACI_RS27065 | -
L-ornithine carboxy-lyase (putrescine-forming) | Ornithine + H+ -> CO2 + Putrescine | cytosol | 4.1.1.17 | - | -
ATP:N-acetyl-L-glutamate 5-phosphotransferase | ATP + N-Acetyl-L-glutamate <-> ADP + n-acetylglutamyl-phosphate | cytosol | 2.7.2.8 | CACI_RS27075 | -
N-acetyl-L-glutamate-5-semialdehyde:NADP+ 5-oxidoreductase (phosphrylating) | NADPH + H+ + n-acetylglutamyl-phosphate -> NADP + Phosphate + 2-Acetamido-5-oxopentanoate | cytosol | 1.2.1.38 | CACI_RS27085 and CACI_RS31230 | -
L-Glutamate 5-semialdehyde:NAD+ oxidoreductase | H2O + NAD + L-Glutamate5-semialdehyde -> NADH + L-Glutamate + 2 H+ | cytosol | 1.2.1.88, 1.5.1.12 | CACI_RS37450 and CACI_RS03200 | -
4-Guanidinobutanamide amidohydrolase | H2O + 4-Guanidinobutanamide -> NH3 + 4-Guanidinobutanoate | cytosol | 3.5.1.4 | CACI_RS09345 | -
L-Arginine amidinohydrolase | H2O + L-Arginine -> Ornithine + Urea | cytosol | 3.5.3.1 | CACI_RS41015 | -
trans-4-Hydroxy-L-proline:(acceptor) oxidoreductase | FAD + trans-4-Hydroxy-L-proline <-> FADH2 + 3-Hydroxy-L-1-pyrroline-5-carboxylate | cytosol | 1.5.-.- | CACI_RS03195 and CACI_RS41280 | -
4-Aminobutyraldehyde:NAD+ oxidoreductase | H2O + NADP + 4-Aminobutanal -> NADPH + 2 H+ + GABA | cytosol | 1.2.1.3 | CACI_RS38675 and CACI_RS05050 and CACI_RS22400 and CACI_RS13095 and CACI_RS25225 and CACI_RS36125 and CACI_RS03935 and CACI_RS03940 and CACI_RS09925 and CACI_RS10590 and CACI_RS10625 and CACI_RS27015 | -
4-aminobutanal:NAD+ 1-oxidoreductase | H2O + NAD + 4-Aminobutanal -> NADH + 2 H+ + GABA | cytosol | 1.2.1.-, 1.2.1.19, 1.2.1.3 | (CACI_RS38675 and CACI_RS05050 and CACI_RS22400 and CACI_RS13095 and CACI_RS25225 and CACI_RS36125 and CACI_RS03935 and CACI_RS03940 and CACI_RS09925 and CACI_RS10590 and CACI_RS10625 and CACI_RS27015) or (CACI_RS36820 and CACI_RS35130 and CACI_RS07720) | -
Urea-1-carboxylate amidohydrolase | H2O + 3 H+ + Allophanate -> 2 CO2 + 2 NH3 | cytosol | 3.5.1.54 | CACI_RS18535 or CACI_RS00510 | -
L-Arginine,NADPH:oxygen oxidoreductase (N-(omega)-hydroxyarginine-forming) | NADPH + O2 + L-Arginine + H+ -> H2O + NADP + N-(omega)-Hydroxyarginine | cytosol | 1.14.13.39 | CACI_RS08640 | -